# Biosynthesis of cofactors - Salinicoccus halodurans
KEGG pathway shv01240
Organism: Salinicoccus halodurans (Prokaryotes > Bacteria > Bacilli > Salinicoccus)
Projected from a reference pathway through KEGG orthologs, so not all of it need apply to this organism.
Class: Pathway map

Riboflavin biosynthesis, plants and bacteria, GTP => riboflavin/FMN/FAD (module M00125, complete in this genome):
(1) GTP => 2,5-Diamino-6-(5-phospho-D-ribosylamino)pyrimidin-4(3H)-one. GTP + 4 H2O <=> Formate + 2,5-Diamino-6-(5-phospho-D-ribosylamino)pyrimidin-4(3H)-one + 2 Orthophosphate (R00425, EC 3.5.4.25). Catalysed by 3,4-dihydroxy 2-butanone 4-phosphate synthase / GTP cyclohydrolase II: AAT16_02540.
(2) 2,5-Diamino-6-(5-phospho-D-ribosylamino)pyrimidin-4(3H)-one => 5-Amino-6-(5'-phosphoribosylamino)uracil. 2,5-Diamino-6-(5-phospho-D-ribosylamino)pyrimidin-4(3H)-one + H2O <=> 5-Amino-6-(5'-phosphoribosylamino)uracil + Ammonia (R03459, EC 3.5.4.26). Catalysed by diaminohydroxyphosphoribosylaminopyrimidine deaminase / 5-amino-6-(5-phosphoribosylamino)uracil reductase: AAT16_02530.
(3) 5-Amino-6-(5'-phosphoribosylamino)uracil => 5-Amino-6-(5'-phospho-D-ribitylamino)uracil. 5-Amino-6-(5'-phospho-D-ribitylamino)uracil + NADP+ <=> 5-Amino-6-(5'-phosphoribosylamino)uracil + NADPH + H+ (R03458, EC 1.1.1.193). Catalysed by diaminohydroxyphosphoribosylaminopyrimidine deaminase / 5-amino-6-(5-phosphoribosylamino)uracil reductase: AAT16_02530.
(4) 5-Amino-6-(5'-phospho-D-ribitylamino)uracil => 5-Amino-6-(1-D-ribitylamino)uracil. 5-Amino-6-(5'-phospho-D-ribitylamino)uracil + H2O <=> 5-Amino-6-(1-D-ribitylamino)uracil + Orthophosphate (R07280, EC 3.1.3.104). Catalysed by 5-amino-6-(5-phospho-D-ribitylamino)uracil phosphatase: AAT16_03310.
(5) New starting compound: D-Ribulose 5-phosphate => L-3,4-Dihydroxybutan-2-one 4-phosphate. D-Ribulose 5-phosphate <=> L-3,4-Dihydroxybutan-2-one 4-phosphate + Formate (R07281, EC 4.1.99.12). Catalysed by 3,4-dihydroxy 2-butanone 4-phosphate synthase / GTP cyclohydrolase II: AAT16_02540.
(6) 5-Amino-6-(1-D-ribitylamino)uracil + L-3,4-Dihydroxybutan-2-one 4-phosphate => 6,7-Dimethyl-8-(D-ribityl)lumazine. 5-Amino-6-(1-D-ribitylamino)uracil + L-3,4-Dihydroxybutan-2-one 4-phosphate <=> 6,7-Dimethyl-8-(D-ribityl)lumazine + 2 H2O + Orthophosphate (R04457, EC 2.5.1.78). Catalysed by 6,7-dimethyl-8-ribityllumazine synthase: AAT16_02545.
(7) 6,7-Dimethyl-8-(D-ribityl)lumazine => Riboflavin. 2 6,7-Dimethyl-8-(D-ribityl)lumazine <=> Riboflavin + 5-Amino-6-(1-D-ribitylamino)uracil (R00066, EC 2.5.1.9). Catalysed by riboflavin synthase: AAT16_02535.
(8) Riboflavin => FMN. ATP + Riboflavin <=> ADP + FMN (R00549, EC 2.7.1.26). Catalysed by riboflavin kinase / FMN adenylyltransferase: AAT16_05905.
(9) FMN => FAD. ATP + FMN <=> Diphosphate + FAD (R00161, EC 2.7.7.2). Catalysed by riboflavin kinase / FMN adenylyltransferase: AAT16_05905.

Menaquinone biosynthesis, chorismate (+ polyprenyl-PP) => menaquinol (module M00116, complete in this genome):
(1) Chorismate <=> Isochorismate (R01717, EC 5.4.4.2). Catalysed by menaquinone-specific isochorismate synthase: AAT16_08905.
(2) Isochorismate => 2-Succinyl-5-enolpyruvyl-6-hydroxy-3-cyclohexene-1-carboxylate. Isochorismate + 2-Oxoglutarate <=> 2-Succinyl-5-enolpyruvyl-6-hydroxy-3-cyclohexene-1-carboxylate + CO2 (R08165, EC 2.2.1.9). Catalysed by 2-succinyl-5-enolpyruvyl-6-hydroxy-3-cyclohexene-1-carboxylate synthase: AAT16_08900.
(3) 2-Succinyl-5-enolpyruvyl-6-hydroxy-3-cyclohexene-1-carboxylate => (1R,6R)-6-Hydroxy-2-succinylcyclohexa-2,4-diene-1-carboxylate. 2-Succinyl-5-enolpyruvyl-6-hydroxy-3-cyclohexene-1-carboxylate <=> (1R,6R)-6-Hydroxy-2-succinylcyclohexa-2,4-diene-1-carboxylate + Pyruvate (R08166, EC 4.2.99.20). Catalysed by 2-succinyl-6-hydroxy-2,4-cyclohexadiene-1-carboxylate synthase: AAT16_08895.
(4) (1R,6R)-6-Hydroxy-2-succinylcyclohexa-2,4-diene-1-carboxylate => 2-Succinylbenzoate. 2-Succinylbenzoate + H2O <=> (1R,6R)-6-Hydroxy-2-succinylcyclohexa-2,4-diene-1-carboxylate (R04031, EC 4.2.1.113). Catalysed by o-succinylbenzoate synthase: AAT16_12055.
(5) 2-Succinylbenzoate => 2-Succinylbenzoyl-CoA. ATP + 2-Succinylbenzoate + CoA <=> AMP + Diphosphate + 2-Succinylbenzoyl-CoA (R04030, EC 6.2.1.26). Catalysed by o-succinylbenzoate---CoA ligase: AAT16_08885.
(6) 2-Succinylbenzoyl-CoA => 1,4-Dihydroxy-2-naphthoyl-CoA. 2-Succinylbenzoyl-CoA <=> 1,4-Dihydroxy-2-naphthoyl-CoA + H2O (R07263, EC 4.1.3.36). Catalysed by naphthoate synthase: AAT16_08890.
(7) 1,4-Dihydroxy-2-naphthoyl-CoA => 1,4-Dihydroxy-2-naphthoate. 1,4-Dihydroxy-2-naphthoyl-CoA + H2O <=> 1,4-Dihydroxy-2-naphthoate + CoA (R07262, EC 3.1.2.28). Catalysed by 1,4-dihydroxy-2-naphthoyl-CoA hydrolase: AAT16_03145.
(8) 1,4-Dihydroxy-2-naphthoate + all-trans-Polyprenyl diphosphate => Demethylmenaquinol. all-trans-Polyprenyl diphosphate + 1,4-Dihydroxy-2-naphthoate <=> Demethylmenaquinol + Diphosphate + CO2 (R10757, EC 2.5.1.74). Catalysed by 1,4-dihydroxy-2-naphthoate polyprenyltransferase: AAT16_08910.
(9) Demethylmenaquinol => Menaquinol. Demethylmenaquinol + S-Adenosyl-L-methionine <=> Menaquinol + S-Adenosyl-L-homocysteine (R09736, EC 2.1.1.163). Catalysed by demethylmenaquinone methyltransferase / 2-methoxy-6-polyprenyl-1,4-benzoquinol methylase: AAT16_07430.

Heme biosynthesis, bacteria, glutamyl-tRNA => coproporphyrin III => heme (module M00926, complete in this genome):
(1) L-Glutamyl-tRNA(Glu) => (S)-4-Amino-5-oxopentanoate. L-Glutamyl-tRNA(Glu) + NADPH + H+ <=> (S)-4-Amino-5-oxopentanoate + tRNA(Glu) + NADP+ (R04109, EC 1.2.1.70). Catalysed by glutamyl-tRNA reductase: AAT16_07975.
(2) (S)-4-Amino-5-oxopentanoate => 5-Aminolevulinate. 5-Aminolevulinate <=> (S)-4-Amino-5-oxopentanoate (R02272, EC 5.4.3.8). Catalysed by glutamate-1-semialdehyde 2,1-aminomutase: AAT16_07950, AAT16_09835.
(3) 5-Aminolevulinate => Porphobilinogen. 2 5-Aminolevulinate <=> Porphobilinogen + 2 H2O (R00036, EC 4.2.1.24). Catalysed by porphobilinogen synthase: AAT16_07955.
(4) Porphobilinogen => Hydroxymethylbilane. 4 Porphobilinogen + H2O <=> Hydroxymethylbilane + 4 Ammonia (R00084, EC 2.5.1.61). Catalysed by hydroxymethylbilane synthase: AAT16_07965.
(5) Hydroxymethylbilane => Uroporphyrinogen III. Hydroxymethylbilane <=> Uroporphyrinogen III + H2O (R03165, EC 4.2.1.75). Catalysed by uroporphyrinogen-III synthase: AAT16_07960.
(6) Uroporphyrinogen III => Coproporphyrinogen III. Uroporphyrinogen III <=> Coproporphyrinogen III + 4 CO2 (R03197, EC 4.1.1.37). Catalysed by uroporphyrinogen decarboxylase: AAT16_09475.
(7) Coproporphyrinogen III => Coproporphyrin III. Coproporphyrinogen III + 3 Oxygen <=> Coproporphyrin III + 3 Hydrogen peroxide (R04178, EC 1.3.3.15). Catalysed by protoporphyrinogen/coproporphyrinogen III oxidase: AAT16_09465.
(8) Coproporphyrin III => Fe-coproporphyrin III. Fe-coproporphyrin III + 2 H+ <=> Coproporphyrin III + Fe2+ (R11329, EC 4.99.1.9). Catalysed by protoporphyrin/coproporphyrin ferrochelatase: AAT16_09470.
(9) Fe-coproporphyrin III => Heme. Fe-coproporphyrin III + 2 Hydrogen peroxide <=> Heme + 2 CO2 + 4 H2O (R11522, EC 1.3.98.5). Catalysed by hydrogen peroxide-dependent heme synthase: AAT16_13205.

Siroheme biosynthesis, glutamyl-tRNA => siroheme (module M00846, complete in this genome):
(1) L-Glutamyl-tRNA(Glu) => (S)-4-Amino-5-oxopentanoate. Reaction R04109 (AAT16_07975), as in step 1 of module M00926.
(2) (S)-4-Amino-5-oxopentanoate => 5-Aminolevulinate. Reaction R02272 (AAT16_07950, AAT16_09835), as in step 2 of module M00926.
(3) 5-Aminolevulinate => Porphobilinogen. Reaction R00036 (AAT16_07955), as in step 3 of module M00926.
(4) Porphobilinogen => Hydroxymethylbilane. Reaction R00084 (AAT16_07965), as in step 4 of module M00926.
(5) Hydroxymethylbilane => Uroporphyrinogen III. Reaction R03165 (AAT16_07960), as in step 5 of module M00926.
(6) Uroporphyrinogen III => Precorrin 2. 2 S-Adenosyl-L-methionine + Uroporphyrinogen III <=> 2 S-Adenosyl-L-homocysteine + Precorrin 2 (R03194, EC 2.1.1.107). Catalysed by uroporphyrin-III C-methyltransferase: AAT16_00300.
(7) Precorrin 2 => Sirohydrochlorin. Precorrin 2 + NAD+ <=> Sirohydrochlorin + NADH + H+ (R03947, EC 1.3.1.76). Catalysed by precorrin-2 dehydrogenase: AAT16_00290.
(8) Sirohydrochlorin => Siroheme. Siroheme + 2 H+ <=> Fe2+ + Sirohydrochlorin (R02864, EC 4.99.1.4). Catalysed by sirohydrochlorin ferrochelatase: AAT16_00295.

Pyrimidine ribonucleotide biosynthesis, UMP => UDP/UTP,CDP/CTP (module M00052, complete in this genome):
(1) UMP <=> UDP. ATP + UMP <=> ADP + UDP (R00158, EC 2.7.4.22). Catalysed by uridylate kinase: pyrH (AAT16_05830).
(2) UDP <=> UTP. ATP + UDP <=> ADP + UTP (R00156, EC 2.7.4.6). Catalysed by nucleoside-diphosphate kinase: AAT16_07440.
(3) UTP => CTP. ATP + UTP + Ammonia <=> ADP + Orthophosphate + CTP (R00571, EC 6.3.4.2). Catalysed by CTP synthase: AAT16_11780. Alternatively: ATP + UTP + L-Glutamine + H2O <=> ADP + Orthophosphate + CTP + L-Glutamate (R00573, EC 6.3.4.2). Catalysed by CTP synthase: AAT16_11780.
(4) CTP <=> CDP. ATP + CDP <=> ADP + CTP (R00570, EC 2.7.4.6). Catalysed by nucleoside-diphosphate kinase: AAT16_07440.

NAD biosynthesis, aspartate => quinolinate => NAD (module M00115, complete in this genome):
(1) L-Aspartate => Iminoaspartate. L-Aspartate + Oxygen <=> Iminoaspartate + Hydrogen peroxide (R00481, EC 1.4.3.16). Catalysed by L-aspartate oxidase: AAT16_00820.
(2) Iminoaspartate => Quinolinate. Quinolinate + 2 H2O + Orthophosphate <=> Iminoaspartate + Glycerone phosphate (R04292, EC 2.5.1.72). Catalysed by quinolinate synthase: AAT16_00830.
(3) Quinolinate => Nicotinate D-ribonucleotide. Nicotinate D-ribonucleotide + Diphosphate + CO2 <=> Quinolinate + 5-Phospho-alpha-D-ribose 1-diphosphate (R03348, EC 2.4.2.19). Catalysed by nicotinate-nucleotide pyrophosphorylase (carboxylating): AAT16_00825.
(4) Nicotinate D-ribonucleotide => Deamino-NAD+. ATP + Nicotinate D-ribonucleotide <=> Diphosphate + Deamino-NAD+ (R03005, EC 2.7.7.18). Catalysed by nicotinate-nucleotide adenylyltransferase: AAT16_06665.
(5) Deamino-NAD+ => NAD+. ATP + Deamino-NAD+ + Ammonia <=> AMP + Diphosphate + NAD+ (R00189, EC 6.3.1.5). Catalysed by NAD+ synthase: AAT16_10280.

Pantothenate biosynthesis, valine/L-aspartate => pantothenate (module M00119, complete in this genome):
(1) L-Valine <=> 3-Methyl-2-oxobutanoic acid. L-Valine + 2-Oxoglutarate <=> 3-Methyl-2-oxobutanoic acid + L-Glutamate (R01214, EC 2.6.1.42). Catalysed by branched-chain amino acid aminotransferase: AAT16_12285.
(2) 3-Methyl-2-oxobutanoic acid => 2-Dehydropantoate. 5,10-Methylenetetrahydrofolate + 3-Methyl-2-oxobutanoic acid + H2O <=> Tetrahydrofolate + 2-Dehydropantoate (R01226, EC 2.1.2.11). Catalysed by 3-methyl-2-oxobutanoate hydroxymethyltransferase: AAT16_06100.
(3) 2-Dehydropantoate => (R)-Pantoate. (R)-Pantoate + NADP+ <=> 2-Dehydropantoate + NADPH + H+ (R02472, EC 1.1.1.169). Catalysed by 2-dehydropantoate 2-reductase: AAT16_06095.
(4) New starting compound: L-Aspartate => beta-Alanine. L-Aspartate <=> beta-Alanine + CO2 (R00489, EC 4.1.1.11). Catalysed by aspartate 1-decarboxylase: AAT16_06110.
(5) (R)-Pantoate + beta-Alanine => Pantothenate. ATP + (R)-Pantoate + beta-Alanine <=> AMP + Diphosphate + Pantothenate (R02473, EC 6.3.2.1). Catalysed by pantoate--beta-alanine ligase: AAT16_06105.

Coenzyme A biosynthesis, pantothenate => CoA (module M00120, complete in this genome):
(1) Pantothenate => D-4'-Phosphopantothenate. ATP + Pantothenate <=> ADP + D-4'-Phosphopantothenate (R03018, EC 2.7.1.33). Catalysed by type II pantothenate kinase: AAT16_11800.
(2) D-4'-Phosphopantothenate => (R)-4'-Phosphopantothenoyl-L-cysteine. CTP + D-4'-Phosphopantothenate + L-Cysteine <=> CMP + Diphosphate + (R)-4'-Phosphopantothenoyl-L-cysteine (R04231, EC 6.3.2.5). Catalysed by phosphopantothenoylcysteine decarboxylase / phosphopantothenate---cysteine ligase: AAT16_05575.
(3) (R)-4'-Phosphopantothenoyl-L-cysteine => Pantetheine 4'-phosphate. (R)-4'-Phosphopantothenoyl-L-cysteine <=> Pantetheine 4'-phosphate + CO2 (R03269, EC 4.1.1.36). Catalysed by phosphopantothenoylcysteine decarboxylase / phosphopantothenate---cysteine ligase: AAT16_05575.
(4) Pantetheine 4'-phosphate => Dephospho-CoA. ATP + Pantetheine 4'-phosphate <=> Diphosphate + Dephospho-CoA (R03035, EC 2.7.7.3). Catalysed by pantetheine-phosphate adenylyltransferase: coaD (AAT16_05360).
(5) Dephospho-CoA => CoA. ATP + Dephospho-CoA <=> ADP + CoA (R00130, EC 2.7.1.24). Catalysed by dephospho-CoA kinase: AAT16_08295.

Molybdenum cofactor biosynthesis, GTP => molybdenum cofactor (module M00880, complete in this genome):
(1) GTP => (8S)-3',8-Cyclo-7,8-dihydroguanosine 5'-triphosphate. GTP + S-Adenosyl-L-methionine + Reduced acceptor <=> (8S)-3',8-Cyclo-7,8-dihydroguanosine 5'-triphosphate + 5'-Deoxyadenosine + L-Methionine + Acceptor (R09394, EC 4.1.99.22). Catalysed by GTP 3',8-cyclase: AAT16_02435.
(2) (8S)-3',8-Cyclo-7,8-dihydroguanosine 5'-triphosphate => Precursor Z. (8S)-3',8-Cyclo-7,8-dihydroguanosine 5'-triphosphate + H2O <=> Precursor Z + Diphosphate (R11372, EC 4.6.1.17). Catalysed by cyclic pyranopterin monophosphate synthase: AAT16_02405.
(3) Precursor Z => Molybdopterin. Precursor Z + 2 Thiocarboxy-[sulfur-carrier protein] <=> Molybdopterin + 2 Sulfur-carrier protein (R09395, EC 2.8.1.12). Catalysed by molybdopterin synthase catalytic subunit: AAT16_02420.
(4) Molybdopterin => Adenylated molybdopterin. ATP + Molybdopterin <=> Diphosphate + Adenylated molybdopterin (R09726, EC 2.7.7.75). Catalysed by molybdopterin adenylyltransferase: AAT16_02400.
(5) Adenylated molybdopterin => Molybdoenzyme molybdenum cofactor. Adenylated molybdopterin + Molybdate <=> Molybdoenzyme molybdenum cofactor + AMP + H2O (R09735, EC 2.10.1.1). Catalysed by molybdopterin molybdotransferase: AAT16_02410.

Adenine ribonucleotide biosynthesis, IMP => ADP,ATP (module M00049, complete in this genome):
(1) IMP => N6-(1,2-Dicarboxyethyl)-AMP. GTP + IMP + L-Aspartate <=> GDP + Orthophosphate + N6-(1,2-Dicarboxyethyl)-AMP (R01135, EC 6.3.4.4). Catalysed by adenylosuccinate synthase: AAT16_00270.
(2) N6-(1,2-Dicarboxyethyl)-AMP => AMP. N6-(1,2-Dicarboxyethyl)-AMP <=> Fumarate + AMP (R01083, EC 4.3.2.2). Catalysed by adenylosuccinate lyase: AAT16_10265.
(3) AMP => ADP. ATP + AMP <=> 2 ADP (R00127, EC 2.7.4.3). Catalysed by adenylate kinase: AAT16_01400.
(4) ADP => ATP. ATP + NDP <=> ADP + Nucleoside triphosphate (R00331, EC 2.7.4.6). Catalysed by nucleoside-diphosphate kinase: AAT16_07440.

C1-unit interconversion, prokaryotes (module M00140, complete in this genome):
(1) Tetrahydrofolate => 5,10-Methylenetetrahydrofolate. 5,10-Methylenetetrahydrofolate + Glycine + H2O <=> Tetrahydrofolate + L-Serine (R00945, EC 2.1.2.1). Catalysed by glycine hydroxymethyltransferase: AAT16_11715.
(2) 5,10-Methylenetetrahydrofolate <=> 5,10-Methenyltetrahydrofolate. 5,10-Methylenetetrahydrofolate + NADP+ <=> 5,10-Methenyltetrahydrofolate + NADPH (R01220, EC 1.5.1.5). Catalysed by methylenetetrahydrofolate dehydrogenase (NADP+) / methenyltetrahydrofolate cyclohydrolase: AAT16_05005, AAT16_10325.
(3) 5,10-Methenyltetrahydrofolate <=> 10-Formyltetrahydrofolate. 5,10-Methenyltetrahydrofolate + H2O <=> 10-Formyltetrahydrofolate + H+ (R01655, EC 3.5.4.9). Catalysed by methylenetetrahydrofolate dehydrogenase (NADP+) / methenyltetrahydrofolate cyclohydrolase: AAT16_05005, AAT16_10325.
(4) 10-Formyltetrahydrofolate => Tetrahydrofolate. Tetrahydrofolate + Formate + ATP <=> ADP + Orthophosphate + 10-Formyltetrahydrofolate (R00943, EC 6.3.4.3). Catalysed by formate--tetrahydrofolate ligase: AAT16_08660.

Lipoic acid biosynthesis, animals and bacteria, octanoyl-ACP => dihydrolipoyl-H => dihydrolipoyl-E2 (module M00883, complete in this genome):
(1) Octanoyl-[acp] => [Glycine cleavage system H]-N6-octanoyl-L-lysine. Octanoyl-[acp] + Glycine cleavage system H <=> [Glycine cleavage system H]-N6-octanoyl-L-lysine + Acyl-carrier protein (R12428, EC 2.3.1.181). Catalysed by lipoyl(octanoyl) transferase: AAT16_07125.
(2) [Glycine cleavage system H]-N6-octanoyl-L-lysine => Dihydrolipoylprotein. [Glycine cleavage system H]-N6-octanoyl-L-lysine + [Fe-S] cluster scaffold protein carrying a [4Fe-4S]2+ cluster + 2 S-Adenosyl-L-methionine + 2 Reduced [2Fe-2S] ferredoxin + 8 H+ <=> Dihydrolipoylprotein + [Fe-S] cluster scaffold protein + 2 Hydrogen sulfide + 4 Fe2+ + 2 L-Methionine + 2 5'-Deoxyadenosine + 2 Oxidized [2Fe-2S] ferredoxin (R12424, EC 2.8.1.8). Catalysed by lipoyl synthase: AAT16_03070.
(3) Dihydrolipoylprotein => Enzyme N6-(dihydrolipoyl)lysine. Dihydrolipoylprotein + Lipoyl-carrier protein E2 <=> Glycine cleavage system H + Enzyme N6-(dihydrolipoyl)lysine (R12432, EC 2.3.1.204). Catalysed by lipoyl-[GcvH]:protein N-lipoyltransferase: AAT16_13195.

Heme biosynthesis, plants and bacteria, glutamate => heme (module M00121, partly present):
(1) L-Glutamate => L-Glutamyl-tRNA(Glu). tRNA(Glu) + L-Glutamate + ATP <=> L-Glutamyl-tRNA(Glu) + Diphosphate + AMP (R05578, EC 6.1.1.24). Catalysed by nondiscriminating glutamyl-tRNA synthetase: AAT16_13405.
(2) L-Glutamyl-tRNA(Glu) => (S)-4-Amino-5-oxopentanoate. Reaction R04109 (AAT16_07975), as in step 1 of module M00926.
(3) (S)-4-Amino-5-oxopentanoate => 5-Aminolevulinate. Reaction R02272 (AAT16_07950, AAT16_09835), as in step 2 of module M00926.
(4) 5-Aminolevulinate => Porphobilinogen. Reaction R00036 (AAT16_07955), as in step 3 of module M00926.
(5) Porphobilinogen => Hydroxymethylbilane. Reaction R00084 (AAT16_07965), as in step 4 of module M00926.
(6) Hydroxymethylbilane => Uroporphyrinogen III. Reaction R03165 (AAT16_07960), as in step 5 of module M00926.
(7) Uroporphyrinogen III => Coproporphyrinogen III. Reaction R03197 (AAT16_09475), as in step 6 of module M00926.
(8) Coproporphyrinogen III => Protoporphyrinogen IX. Reaction R03220 or R06895. No gene is listed for this step.
(9) Protoporphyrinogen IX => Protoporphyrin. Protoporphyrinogen IX + 3 Oxygen <=> Protoporphyrin + 3 Hydrogen peroxide (R03222, EC 1.3.3.4). Catalysed by protoporphyrinogen/coproporphyrinogen III oxidase: AAT16_09465.
(10) Protoporphyrin => Heme. Protoporphyrin + Fe2+ <=> Heme + 2 H+ (R00310, EC 4.98.1.1). Catalysed by protoporphyrin/coproporphyrin ferrochelatase: AAT16_09470.

Pimeloyl-ACP biosynthesis, BioC-BioH pathway, malonyl-ACP => pimeloyl-ACP (module M00572, partly present):
(1) Malonyl-[acyl-carrier protein] => Malonyl-[acp] methyl ester. Reaction R09543. No gene is listed for this step.
(2) Malonyl-[acp] methyl ester => 3-Ketoglutaryl-[acp] methyl ester. Malonyl-[acp] methyl ester + Malonyl-[acyl-carrier protein] <=> 3-Ketoglutaryl-[acp] methyl ester + CO2 + Acyl-carrier protein (R10115, EC 2.3.1.179). Catalysed by 3-oxoacyl-[acyl-carrier-protein] synthase II: AAT16_03415.
(3) 3-Ketoglutaryl-[acp] methyl ester => 3-Hydroxyglutaryl-[acp] methyl ester. 3-Ketoglutaryl-[acp] methyl ester + NADPH + H+ <=> 3-Hydroxyglutaryl-[acp] methyl ester + NADP+ (R10116, EC 1.1.1.100). Catalysed by 3-oxoacyl-[acyl-carrier protein] reductase: AAT16_00375, AAT16_02300, AAT16_05690, AAT16_05945.
(4) 3-Hydroxyglutaryl-[acp] methyl ester => Enoylglutaryl-[acp] methyl ester. 3-Hydroxyglutaryl-[acp] methyl ester <=> Enoylglutaryl-[acp] methyl ester + H2O (R10117, EC 4.2.1.59). Catalysed by 3-hydroxyacyl-[acyl-carrier-protein] dehydratase: AAT16_11640.
(5) Enoylglutaryl-[acp] methyl ester => Glutaryl-[acp] methyl ester. Enoylglutaryl-[acp] methyl ester + NADPH + H+ <=> Glutaryl-[acp] methyl ester + NADP+ (R10118, EC 1.3.1.10). Catalysed by enoyl-[acyl-carrier protein] reductase I: AAT16_03485.
(6) Glutaryl-[acp] methyl ester => 3-Ketopimeloyl-[acp] methyl ester. Glutaryl-[acp] methyl ester + Malonyl-[acyl-carrier protein] <=> 3-Ketopimeloyl-[acp] methyl ester + CO2 + Acyl-carrier protein (R10119, EC 2.3.1.179). Catalysed by 3-oxoacyl-[acyl-carrier-protein] synthase II: AAT16_03415.
(7) 3-Ketopimeloyl-[acp] methyl ester => 3-Hydroxypimeloyl-[acp] methyl ester. 3-Ketopimeloyl-[acp] methyl ester + NADPH + H+ <=> 3-Hydroxypimeloyl-[acp] methyl ester + NADP+ (R10120, EC 1.1.1.100). Catalysed by 3-oxoacyl-[acyl-carrier protein] reductase: AAT16_00375, AAT16_02300, AAT16_05690, AAT16_05945.
(8) 3-Hydroxypimeloyl-[acp] methyl ester => Enoylpimeloyl-[acp] methyl ester. 3-Hydroxypimeloyl-[acp] methyl ester <=> Enoylpimeloyl-[acp] methyl ester + H2O (R10121, EC 4.2.1.59). Catalysed by 3-hydroxyacyl-[acyl-carrier-protein] dehydratase: AAT16_11640.
(9) Enoylpimeloyl-[acp] methyl ester => Pimeloyl-[acyl-carrier protein] methyl ester. Enoylpimeloyl-[acp] methyl ester + NADPH + H+ <=> Pimeloyl-[acyl-carrier protein] methyl ester + NADP+ (R10122, EC 1.3.1.10). Catalysed by enoyl-[acyl-carrier protein] reductase I: AAT16_03485.
(10) Pimeloyl-[acyl-carrier protein] methyl ester => Pimeloyl-[acyl-carrier protein]. Reaction R09725. No gene is listed for this step.

Tetrahydrofolate biosynthesis, mediated by ribA and trpF, GTP => THF (module M00840, partly present):
(1) GTP => 2,5-Diamino-6-(5-phospho-D-ribosylamino)pyrimidin-4(3H)-one. Reaction R00425 (AAT16_02540), as in step 1 of module M00125.
(2) 2,5-Diamino-6-(5-phospho-D-ribosylamino)pyrimidin-4(3H)-one => Dihydroneopterin phosphate. Reaction R11072. No gene is listed for this step.
(3) Dihydroneopterin phosphate => 7,8-Dihydroneopterin. Reaction R04621. No gene is listed for this step.
(4) 7,8-Dihydroneopterin => 6-(Hydroxymethyl)-7,8-dihydropterin. 7,8-Dihydroneopterin <=> Glycolaldehyde + 6-(Hydroxymethyl)-7,8-dihydropterin (R03504, EC 4.1.2.25). Catalysed by 7,8-dihydroneopterin aldolase/epimerase/oxygenase: AAT16_13630.
(5) 6-(Hydroxymethyl)-7,8-dihydropterin => 6-Hydroxymethyl-7,8-dihydropterin diphosphate. ATP + 6-(Hydroxymethyl)-7,8-dihydropterin <=> AMP + 6-Hydroxymethyl-7,8-dihydropterin diphosphate (R03503, EC 2.7.6.3). Catalysed by 2-amino-4-hydroxy-6-hydroxymethyldihydropteridine diphosphokinase: AAT16_13625.
(6) From the product of step 4: 6-(Hydroxymethyl)-7,8-dihydropterin => Dihydropteroate. 6-(Hydroxymethyl)-7,8-dihydropterin + 4-Aminobenzoate <=> Dihydropteroate + H2O (R03066, EC 2.5.1.15). Catalysed by dihydropteroate synthase: AAT16_13635.
(7) From the product of step 5: 6-Hydroxymethyl-7,8-dihydropterin diphosphate => Dihydropteroate. 6-Hydroxymethyl-7,8-dihydropterin diphosphate + 4-Aminobenzoate <=> Diphosphate + Dihydropteroate (R03067, EC 2.5.1.15). Catalysed by dihydropteroate synthase: AAT16_13635.
(8) Dihydropteroate => Dihydrofolate. ATP + Dihydropteroate + L-Glutamate <=> ADP + Orthophosphate + Dihydrofolate (R02237, EC 6.3.2.12, 6.3.2.17). Catalysed by dihydrofolate synthase / folylpolyglutamate synthase: AAT16_07930.
(9) Dihydrofolate <=> Tetrahydrofolate. Tetrahydrofolate + NAD+ <=> Dihydrofolate + NADH + H+ (R00936, EC 1.5.1.3). Catalysed by dihydrofolate reductase: AAT16_07625, AAT16_10940. Alternatively: Tetrahydrofolate + NADP+ <=> Dihydrofolate + NADPH + H+ (R00939, EC 1.5.1.3). Catalysed by dihydrofolate reductase: AAT16_07625, AAT16_10940.

Thiamine biosynthesis, prokaryotes, AIR (+ DXP/glycine) => TMP/TPP (module M00895, partly present):
(1) Sulfur-carrier protein => Adenylyl-[sulfur-carrier protein]. Sulfur-carrier protein + ATP <=> Adenylyl-[sulfur-carrier protein] + Diphosphate (R07459, EC 2.7.7.73). Catalysed by sulfur carrier protein ThiS adenylyltransferase: AAT16_06180.
(2) Adenylyl-[sulfur-carrier protein] => Thiocarboxy-[sulfur-carrier protein]. [Enzyme]-S-sulfanylcysteine + Adenylyl-[sulfur-carrier protein] + Reduced acceptor <=> AMP + Thiocarboxy-[sulfur-carrier protein] + [Enzyme]-cysteine + Acceptor (R07461, EC 2.8.1.4). Catalysed by tRNA uracil 4-sulfurtransferase: AAT16_08455.
(3) New starting compound: Glycine => Iminoglycine. Glycine + Oxygen <=> Iminoglycine + Hydrogen peroxide (R07463, EC 1.4.3.19). Catalysed by glycine oxidase: AAT16_06165.
(4) 1-Deoxy-D-xylulose 5-phosphate + Iminoglycine + Thiocarboxy-[sulfur-carrier protein] => 2-[(2R,5Z)-2-Carboxy-4-methylthiazol-5(2H)-ylidene]ethyl phosphate. 1-Deoxy-D-xylulose 5-phosphate + Iminoglycine + Thiocarboxy-[sulfur-carrier protein] <=> 2-[(2R,5Z)-2-Carboxy-4-methylthiazol-5(2H)-ylidene]ethyl phosphate + Sulfur-carrier protein + 2 H2O (R10247, EC 2.8.1.10). Catalysed by thiazole synthase: AAT16_06175.
(5) 2-[(2R,5Z)-2-Carboxy-4-methylthiazol-5(2H)-ylidene]ethyl phosphate <=> 2-(2-Carboxy-4-methylthiazol-5-yl)ethyl phosphate (R09977, EC 5.3.99.10). Catalysed by thiazole tautomerase (transcriptional regulator TenI): AAT16_06160.
(6) New starting compound: Aminoimidazole ribotide => 4-Amino-2-methyl-5-(phosphooxymethyl)pyrimidine. Reaction R03472. No gene is listed for this step.
(7) 4-Amino-2-methyl-5-(phosphooxymethyl)pyrimidine => 4-Amino-5-hydroxymethyl-2-methylpyrimidine diphosphate. ATP + 4-Amino-2-methyl-5-(phosphooxymethyl)pyrimidine <=> ADP + 4-Amino-5-hydroxymethyl-2-methylpyrimidine diphosphate (R04509, EC 2.7.4.7). Catalysed by hydroxymethylpyrimidine/phosphomethylpyrimidine kinase: AAT16_11615.
(8) 4-Amino-5-hydroxymethyl-2-methylpyrimidine diphosphate + 2-(2-Carboxy-4-methylthiazol-5-yl)ethyl phosphate => Thiamin monophosphate. 4-Amino-5-hydroxymethyl-2-methylpyrimidine diphosphate + 2-(2-Carboxy-4-methylthiazol-5-yl)ethyl phosphate <=> Thiamin monophosphate + Diphosphate + CO2 (R10712, EC 2.5.1.3). Catalysed by thiamine-phosphate pyrophosphorylase: thiE (AAT16_11605).
(9) Thiamin monophosphate => Thiamin diphosphate. Reaction R00617. No gene is listed for this step.

De novo pyrimidine biosynthesis, glutamine (+ PRPP) => UMP (module M00051, partly present):
(1) L-Glutamine => Carbamoyl phosphate. 2 ATP + L-Glutamine + HCO3- + H2O <=> 2 ADP + Orthophosphate + L-Glutamate + Carbamoyl phosphate (R00575, EC 6.3.5.5). Catalysed by carbamoyl-phosphate synthase large subunit: AAT16_05505; carbamoyl-phosphate synthase small subunit: AAT16_05500.
(2) Carbamoyl phosphate => N-Carbamoyl-L-aspartate. Carbamoyl phosphate + L-Aspartate <=> Orthophosphate + N-Carbamoyl-L-aspartate (R01397, EC 2.1.3.2). Catalysed by aspartate carbamoyltransferase catalytic subunit: AAT16_05490.
(3) N-Carbamoyl-L-aspartate => (S)-Dihydroorotate. (S)-Dihydroorotate + H2O <=> N-Carbamoyl-L-aspartate (R01993, EC 3.5.2.3). Catalysed by dihydroorotase: AAT16_05495.
(4) (S)-Dihydroorotate => Orotate. (S)-Dihydroorotate + NAD+ <=> Orotate + H+ + NADH (R01869, EC 1.3.1.14). Catalysed by dihydroorotate dehydrogenase electron transfer subunit: AAT16_05510; dihydroorotate dehydrogenase (NAD+) catalytic subunit: AAT16_05515.
(5) Orotate + 5-Phospho-alpha-D-ribose 1-diphosphate => Orotidine 5'-phosphate. Orotidine 5'-phosphate + Diphosphate <=> Orotate + 5-Phospho-alpha-D-ribose 1-diphosphate (R01870, EC 2.4.2.10). Catalysed by orotate phosphoribosyltransferase: AAT16_05525.
(6) Orotidine 5'-phosphate => UMP. Orotidine 5'-phosphate <=> UMP + CO2 (R00965, EC 4.1.1.23). Catalysed by orotidine-5'-phosphate decarboxylase: AAT16_05520.

NAD biosynthesis, tryptophan => quinolinate => NAD (module M00912, partly present):
(1) L-Tryptophan => L-Formylkynurenine. L-Tryptophan + Oxygen <=> L-Formylkynurenine (R00678, EC 1.13.11.11). Catalysed by tryptophan 2,3-dioxygenase: AAT16_01795.
(2) L-Formylkynurenine => L-Kynurenine. L-Formylkynurenine + H2O <=> Formate + L-Kynurenine (R01959, EC 3.5.1.9). Catalysed by arylformamidase: AAT16_01790, AAT16_06085.
(3) L-Kynurenine => 3-Hydroxy-L-kynurenine. Reaction R01960. No gene is listed for this step.
(4) 3-Hydroxy-L-kynurenine => 3-Hydroxyanthranilate. 3-Hydroxy-L-kynurenine + H2O <=> 3-Hydroxyanthranilate + L-Alanine (R02668, EC 3.7.1.3). Catalysed by kynureninase: AAT16_01785.
(5) 3-Hydroxyanthranilate => 2-Amino-3-carboxymuconate semialdehyde. Reaction R02665. No gene is listed for this step.
(6) 2-Amino-3-carboxymuconate semialdehyde => Quinolinate. Quinolinate + H2O <=> 2-Amino-3-carboxymuconate semialdehyde (R04293). Non-enzymatic.
(7) Quinolinate => Nicotinate D-ribonucleotide. Reaction R03348 (AAT16_00825), as in step 3 of module M00115.
(8) Nicotinate D-ribonucleotide => Deamino-NAD+. Reaction R03005 (AAT16_06665), as in step 4 of module M00115.
(9) Deamino-NAD+ => NAD+. Reaction R00189 (AAT16_10280), as in step 5 of module M00115.

Further reactions:
  2-Methoxy-6-all-trans-polyprenyl-1,4-benzoquinol => 5-Methoxy-2-methyl-3-(all-trans-polyprenyl)benzene-1,4-diol. S-Adenosyl-L-methionine + 2-Methoxy-6-all-trans-polyprenyl-1,4-benzoquinol <=> S-Adenosyl-L-homocysteine + 5-Methoxy-2-methyl-3-(all-trans-polyprenyl)benzene-1,4-diol (R09737, EC 2.1.1.201). Catalysed by demethylmenaquinone methyltransferase / 2-methoxy-6-polyprenyl-1,4-benzoquinol methylase: AAT16_07430.
  D-Fructose 6-phosphate => D-Mannose 6-phosphate. D-Mannose 6-phosphate <=> D-Fructose 6-phosphate (R00772, EC 5.3.1.8). Catalysed by mannose-6-phosphate isomerase: AAT16_12870.
  D-Glucose 1-phosphate => UDP-glucose. UTP + D-Glucose 1-phosphate <=> Diphosphate + UDP-glucose (R00289, EC 2.7.7.9). Catalysed by UTP--glucose-1-phosphate uridylyltransferase: AAT16_03560.
  Thiamine => Thiamin diphosphate. ATP + Thiamine <=> AMP + Thiamin diphosphate (R00619, EC 2.7.6.2). Catalysed by thiamine pyrophosphokinase: AAT16_05630.
  Dethiobiotin => Biotin. Dethiobiotin + Sulfur donor + 2 S-Adenosyl-L-methionine + 2 e- + 2 H+ <=> Biotin + 2 L-Methionine + 2 5'-Deoxyadenosine (R01078, EC 2.8.1.6). Catalysed by biotin synthase: AAT16_03895.
  3-Aminopropanal => beta-Alanine. 3-Aminopropanal + NAD+ + H2O <=> beta-Alanine + NADH + H+ (R00904, EC 1.2.1.3). Catalysed by aldehyde dehydrogenase (NAD+): AAT16_00740, AAT16_01060, AAT16_12695.
  [Lipoyl-carrier protein E2]-N6-octanoyl-L-lysine => Enzyme N6-(dihydrolipoyl)lysine. [Lipoyl-carrier protein E2]-N6-octanoyl-L-lysine + [Fe-S] cluster scaffold protein carrying a [4Fe-4S]2+ cluster + 2 S-Adenosyl-L-methionine + 2 Reduced [2Fe-2S] ferredoxin + 8 H+ <=> Enzyme N6-(dihydrolipoyl)lysine + [Fe-S] cluster scaffold protein + 2 Hydrogen sulfide + 4 Fe2+ + 2 L-Methionine + 2 5'-Deoxyadenosine + 2 Oxidized [2Fe-2S] ferredoxin (R12423, EC 2.8.1.8). Catalysed by lipoyl synthase: AAT16_03070.
  L-Glutamate => gamma-L-Glutamyl-L-cysteine. ATP + L-Glutamate + L-Cysteine <=> ADP + Orthophosphate + gamma-L-Glutamyl-L-cysteine (R00894, EC 6.3.2.2). Catalysed by glutamate---cysteine ligase: AAT16_03865.
  D-Ribose 5-phosphate + D-Glyceraldehyde 3-phosphate + L-Glutamine => Pyridoxal phosphate. D-Ribose 5-phosphate + D-Glyceraldehyde 3-phosphate + L-Glutamine <=> Pyridoxal phosphate + L-Glutamate + 3 H2O + Orthophosphate (R10089, EC 4.3.3.6). Catalysed by pyridoxal 5'-phosphate synthase pdxS subunit: AAT16_13565; pyridoxal 5'-phosphate synthase pdxT subunit: AAT16_13560.
  Chorismate => 4-Amino-4-deoxychorismate. Chorismate + L-Glutamine <=> 4-Amino-4-deoxychorismate + L-Glutamate (R01716, EC 2.6.1.85). Catalysed by para-aminobenzoate synthetase component II: AAT16_02480, AAT16_09570; para-aminobenzoate synthetase / 4-amino-4-deoxychorismate lyase: AAT16_02485.
  4-Amino-4-deoxychorismate => 4-Aminobenzoate. 4-Amino-4-deoxychorismate <=> 4-Aminobenzoate + Pyruvate (R05553, EC 4.1.3.38). Catalysed by para-aminobenzoate synthetase / 4-amino-4-deoxychorismate lyase: AAT16_02485.
  Phylloquinone => Phylloquinol. Phylloquinone + NADH + H+ <=> Phylloquinol + NAD+ (R03816, EC 1.6.5.2). Catalysed by NAD(P)H dehydrogenase (quinone): AAT16_01730.
  Heme => Heme O. Heme + H2O + trans,trans-Farnesyl diphosphate <=> Heme O + Diphosphate (R07411, EC 2.5.1.141). Catalysed by heme o synthase: AAT16_02985, AAT16_05295.
  Heme O => Heme A. Heme O + H2O + 2 Acceptor <=> Heme A + 2 Reduced acceptor (R07412, EC 1.17.99.9). Catalysed by heme a synthase: AAT16_05290.
  GTP => 7,8-Dihydroneopterin 3'-triphosphate. GTP + H2O <=> 7,8-Dihydroneopterin 3'-triphosphate + Formate (R00424, EC 3.5.4.16). Catalysed by GTP cyclohydrolase IB: AAT16_13260.
  7,8-Dihydroneopterin 3'-triphosphate => 6-Pyruvoyltetrahydropterin. 7,8-Dihydroneopterin 3'-triphosphate <=> 6-Pyruvoyltetrahydropterin + Triphosphate (R04286, EC 4.2.3.12). Catalysed by 6-pyruvoyltetrahydropterin/6-carboxytetrahydropterin synthase: AAT16_02230.
  4-Methyl-5-(2-phosphooxyethyl)thiazole + 4-Amino-5-hydroxymethyl-2-methylpyrimidine diphosphate => Thiamin monophosphate. 4-Amino-5-hydroxymethyl-2-methylpyrimidine diphosphate + 4-Methyl-5-(2-phosphooxyethyl)thiazole <=> Diphosphate + Thiamin monophosphate (R03223, EC 2.5.1.3). Catalysed by thiamine-phosphate pyrophosphorylase: thiE.
  Menaquinone => Menaquinol. Menaquinone + H+ + NADH <=> Menaquinol + NAD+ (R02964, EC 1.6.5.2). Catalysed by NAD(P)H dehydrogenase (quinone): AAT16_01730.
  NAD+ => NADP+. ATP + NAD+ <=> ADP + NADP+ (R00104, EC 2.7.1.23). Catalysed by NAD+ kinase: ppnK (AAT16_03470), ppnK (AAT16_08445).
  Dihydrofolate <=> Folate. Dihydrofolate + NAD+ <=> Folate + NADH + H+ (R02235, EC 1.5.1.3). Catalysed by dihydrofolate reductase: AAT16_07625, AAT16_10940.
  Folate => Tetrahydrofolate. Tetrahydrofolate + 2 NAD+ <=> Folate + 2 NADH + 2 H+ (R00937, EC 1.5.1.3). Catalysed by dihydrofolate reductase: AAT16_07625, AAT16_10940.
  Tetrahydrofolate <=> THF-L-glutamate. ATP + Tetrahydrofolate + L-Glutamate <=> ADP + Orthophosphate + THF-L-glutamate (R00942, EC 6.3.2.17). Catalysed by dihydrofolate synthase / folylpolyglutamate synthase: AAT16_07930.
  Folate => Tetrahydrofolate. Tetrahydrofolate + 2 NADP+ <=> Folate + 2 NADPH + 2 H+ (R00940, EC 1.5.1.3). Catalysed by dihydrofolate reductase: AAT16_07625, AAT16_10940.
  Dihydrofolate <=> Folate. Dihydrofolate + NADP+ <=> Folate + NADPH + H+ (R02236, EC 1.5.1.3). Catalysed by dihydrofolate reductase: AAT16_07625, AAT16_10940.
  UDP-glucuronate <=> UDP-D-galacturonate (R01385, EC 5.1.3.6). Catalysed by UDP-glucuronate 4-epimerase: AAT16_04130.
  Thiamine => 5-(2-Hydroxyethyl)-4-methylthiazole + 4-Amino-5-hydroxymethyl-2-methylpyrimidine. Thiamine + H2O <=> 4-Amino-5-hydroxymethyl-2-methylpyrimidine + 5-(2-Hydroxyethyl)-4-methylthiazole + H+ (R02133, EC 3.5.99.2). Catalysed by thiaminase (transcriptional activator TenA): AAT16_11620.
  4-Amino-5-hydroxymethyl-2-methylpyrimidine => 4-Amino-2-methyl-5-(phosphooxymethyl)pyrimidine. ATP + 4-Amino-5-hydroxymethyl-2-methylpyrimidine <=> ADP + 4-Amino-2-methyl-5-(phosphooxymethyl)pyrimidine (R03471, EC 2.7.1.49). Catalysed by hydroxymethylpyrimidine/phosphomethylpyrimidine kinase: AAT16_11615.
  5-(2-Hydroxyethyl)-4-methylthiazole => 4-Methyl-5-(2-phosphooxyethyl)thiazole. ATP + 5-(2-Hydroxyethyl)-4-methylthiazole <=> ADP + 4-Methyl-5-(2-phosphooxyethyl)thiazole (R04448, EC 2.7.1.50). Catalysed by hydroxyethylthiazole kinase: AAT16_11610.
  Enzyme N6-(dihydrolipoyl)lysine <=> Enzyme N6-(lipoyl)lysine. Enzyme N6-(dihydrolipoyl)lysine + NAD+ <=> Enzyme N6-(lipoyl)lysine + NADH + H+ (R07618, EC 1.8.1.4). Catalysed by dihydrolipoyl dehydrogenase: AAT16_05160, AAT16_07235.
  Pyridoxal <=> Pyridoxal phosphate. ATP + Pyridoxal <=> ADP + Pyridoxal phosphate (R00174, EC 2.7.1.35). Catalysed by pyridoxine kinase: AAT16_13245.
  L-Methionine => S-Adenosyl-L-methionine. Orthophosphate + Diphosphate + S-Adenosyl-L-methionine <=> ATP + L-Methionine + H2O (R00177, EC 2.5.1.6). Catalysed by S-adenosylmethionine synthetase: AAT16_08865.
  Nicotinate => Nicotinate D-ribonucleotide. Nicotinate D-ribonucleotide + Diphosphate + ADP + Orthophosphate <=> Nicotinate + 5-Phospho-alpha-D-ribose 1-diphosphate + ATP + H2O + H+ (R01724, EC 6.3.4.21). Catalysed by nicotinate phosphoribosyltransferase: AAT16_10285.
  Pyridoxine <=> Pyridoxine phosphate. ATP + Pyridoxine <=> ADP + Pyridoxine phosphate (R01909, EC 2.7.1.35). Catalysed by pyridoxine kinase: AAT16_13245.
  L-Cysteine => [Enzyme]-S-sulfanylcysteine. [Enzyme]-cysteine + L-Cysteine <=> [Enzyme]-S-sulfanylcysteine + L-Alanine (R07460, EC 2.8.1.7). Catalysed by cysteine desulfurase: AAT16_00815, AAT16_06580, AAT16_08460.
  Octanoic acid => [Lipoyl-carrier protein E2]-N6-octanoyl-L-lysine. ATP + Octanoic acid + Lipoyl-carrier protein E2 <=> [Lipoyl-carrier protein E2]-N6-octanoyl-L-lysine + AMP + Diphosphate (R12429, EC 6.3.1.20). Catalysed by lipoate---protein ligase: AAT16_09460.
  7,8-Dihydrobiopterin => Tetrahydrobiopterin. Tetrahydrobiopterin + NADP+ <=> 7,8-Dihydrobiopterin + NADPH + H+ (R11765, EC 1.5.1.3). Catalysed by dihydrofolate reductase: AAT16_07625, AAT16_10940.
  THF-polyglutamate <=> THF-polyglutamate. ATP + THF-polyglutamate(n) + L-Glutamate <=> ADP + Orthophosphate + THF-polyglutamate(n+1) (R04241, EC 6.3.2.17). Catalysed by dihydrofolate synthase / folylpolyglutamate synthase: AAT16_07930.

Modules complete in this genome:
  Riboflavin biosynthesis, plants and bacteria, GTP => riboflavin/FMN/FAD (M00125)
  Adenine ribonucleotide biosynthesis, IMP => ADP,ATP (M00049)
  Pyrimidine ribonucleotide biosynthesis, UMP => UDP/UTP,CDP/CTP (M00052)
  C1-unit interconversion, prokaryotes (M00140)
  NAD biosynthesis, aspartate => quinolinate => NAD (M00115)
  Menaquinone biosynthesis, chorismate (+ polyprenyl-PP) => menaquinol (M00116)
  Pantothenate biosynthesis, valine/L-aspartate => pantothenate (M00119)
  Coenzyme A biosynthesis, pantothenate => CoA (M00120)
  Siroheme biosynthesis, glutamyl-tRNA => siroheme (M00846)
  Lipoic acid biosynthesis, animals and bacteria, octanoyl-ACP => dihydrolipoyl-H => dihydrolipoyl-E2 (M00883)
  Molybdenum cofactor biosynthesis, GTP => molybdenum cofactor (M00880)
  Heme biosynthesis, bacteria, glutamyl-tRNA => coproporphyrin III => heme (M00926)
  Pyridoxal phosphate biosynthesis, R5P + glyceraldehyde-3P + glutamine => pyridoxal-P (M00916)
